pyrimidine deoxyribonucleotides de novo biosynthesis II in an organism or community that the file does not name
Subsystem of filtered-Reactions.tbl (DriesClose/Validation-PaRMMoSaHN), a genome-scale metabolic model of an organism or community that the file does not name. It holds 29 reactions and 3 genes.

1. NAD+ phosphohydrolase, EC 3.6.1.23, 3.6.1.9, 3.6.1.19
   H2O + NAD → 2 H+ + AMP + Nicotinamide ribonucleotide  (cytosol)
   Genes: BPNJPA_14830
   KEGG R00103; MetaNetX MNXR101861

2. ATP:2'-deoxy-5-hydroxymethylcytidine-5'-diphosphate phosphotransferase, EC 2.7.4.6
   ATP + 2'-Deoxy-5-hydroxymethylcytidine-5'-diphosphate ⇌ ADP + 2'-Deoxy-5-hydroxymethylcytidine-5'-triphosphate  (cytosol)
   Genes: BPNJPA_00845
   KEGG R00139; MetaNetX MNXR106405

3. ATP:UDP phosphotransferase, EC 2.7.4.6
   ATP + UDP ⇌ ADP + UTP  (cytosol)
   Genes: BPNJPA_00845
   KEGG R00156; MetaNetX MNXR101935

4. Uridine triphosphate pyrophosphohydrolase, EC 3.6.1.23, 3.6.1.9, 3.6.1.19
   H2O + UTP → 2 H+ + PPi + UMP  (cytosol)
   Genes: BPNJPA_14830
   KEGG R00662; MetaNetX MNXR102055

5. FAD nucleotidohydrolase, EC 3.6.1.23, 3.6.1.9, 3.6.1.19
   H2O + FAD → 2 H+ + AMP + FMN  (cytosol)
   Genes: BPNJPA_14830
   KEGG R00160; MetaNetX MNXR99209

6. TMDSf, EC 2.1.1.45
   5-10-Methylenetetrahydrofolate + dUMP + FMNH2 ⇌ H+ + FMN + Tetrahydrofolate + dTMP  (cytosol)
   Genes: BPNJPA_04730

7. UDP-glucose glucophosphohydrolase, EC 3.6.1.23, 3.6.1.9, 3.6.1.19
   H2O + UDP-glucose → 2 H+ + UMP + Glucose-1-phosphate  (cytosol)
   Genes: BPNJPA_14830
   MetaNetX MNXR105070

8. ATP:GDP phosphotransferase, EC 2.7.4.6
   ATP + GDP ⇌ ADP + GTP  (cytosol)
   Genes: BPNJPA_00845
   KEGG R00330; MetaNetX MNXR96119

9. ATP:nucleoside-diphosphate phosphotransferase, EC 2.7.4.6
   ATP + NDP ⇌ ADP + NTP  (cytosol)
   Genes: BPNJPA_00845
   KEGG R00331; MetaNetX MNXR106478

10. GTP diphosphohydrolase (diphosphate-forming), EC 3.6.1.23, 3.6.1.9, 3.6.1.19
   H2O + GTP → 2 H+ + PPi + GMP  (cytosol)
   Genes: BPNJPA_14830
   KEGG R00426; MetaNetX MNXR102052

11. 3'-phosphoadenylyl-sulfate sulfohydrolase, EC 3.6.1.23, 3.6.1.9, 3.6.1.19
   H2O + 3-phosphoadenylylsulfate → 2 H+ + Adenosine 3-5-bisphosphate + Sulfate  (cytosol)
   Genes: BPNJPA_14830
   KEGG R00507; MetaNetX MNXR102378

12. ATP:CDP phosphotransferase, EC 2.7.4.6
   ATP + CDP ⇌ ADP + CTP  (cytosol)
   Genes: BPNJPA_00845
   KEGG R00570; MetaNetX MNXR101936

13. ATP:IDP phosphotransferase, EC 2.7.4.6
   ATP + IDP ⇌ ADP + ITP  (cytosol)
   Genes: BPNJPA_00845
   KEGG R00722; MetaNetX MNXR101941

14. Inosine 5'-triphosphate pyrophosphohydrolase, EC 3.6.1.23, 3.6.1.9, 3.6.1.19
   H2O + ITP → 2 H+ + PPi + IMP  (cytosol)
   Genes: BPNJPA_14830
   KEGG R00720; MetaNetX MNXR102056

15. ATP:dADP phosphotransferase, EC 2.7.4.6
   ATP + dADP ⇌ ADP + dATP  (cytosol)
   Genes: BPNJPA_00845
   KEGG R01137; MetaNetX MNXR101940

16. ATP:dGDP phosphotransferase, EC 2.7.4.6
   ATP + dGDP ⇌ ADP + dGTP  (cytosol)
   Genes: BPNJPA_00845
   KEGG R01857; MetaNetX MNXR96118

17. 2'-Deoxyguanosine 5'-triphosphate diphosphohydrolase, EC 3.6.1.23, 3.6.1.9, 3.6.1.19
   H2O + dGTP → 2 H+ + PPi + dGMP  (cytosol)
   Genes: BPNJPA_14830
   KEGG R01855; MetaNetX MNXR102049

18. ATP:dTDP phosphotransferase, EC 2.7.4.6
   ATP + dTDP ⇌ ADP + TTP  (cytosol)
   Genes: BPNJPA_00845
   KEGG R02093; MetaNetX MNXR101937

19. ATP:dCDP phosphotransferase, EC 2.7.4.6
   ATP + dCDP ⇌ ADP + dCTP  (cytosol)
   Genes: BPNJPA_00845
   KEGG R02326; MetaNetX MNXR101939

20. ATP:dUDP phosphotransferase, EC 2.7.4.6
   ATP + dUDP ⇌ ADP + dUTP  (cytosol)
   Genes: BPNJPA_00845
   KEGG R02331; MetaNetX MNXR101938

21. dUTP nucleotidohydrolase, EC 3.6.1.23, 3.6.1.9, 3.6.1.19
   H2O + dUTP → 2 H+ + PPi + dUMP  (cytosol)
   Genes: BPNJPA_14830
   KEGG R02100; MetaNetX MNXR97822

22. 5,10-Methylenetetrahydrofolate:dUMP C-methyltransferase, EC 2.1.1.45
   5-10-Methylenetetrahydrofolate + dUMP → Dihydrofolate + dTMP  (cytosol)
   Genes: BPNJPA_04730
   KEGG R02101; MetaNetX MNXR104889

23. XTP pyrophosphohydrolase, EC 3.6.1.23, 3.6.1.9, 3.6.1.19
   H2O + XTP → 2 H+ + PPi + XMP  (cytosol)
   Genes: BPNJPA_14830
   KEGG R02720; MetaNetX MNXR102051

24. Deamino-NAD+ nucleotidohydrolase, EC 3.6.1.23, 3.6.1.9, 3.6.1.19
   H2O + Deamido-NAD → 2 H+ + AMP + Nicotinate ribonucleotide  (cytosol)
   Genes: BPNJPA_14830
   KEGG R03004; MetaNetX MNXR97624

25. Dephospho-CoA nucleotidohydrolase, EC 3.6.1.23, 3.6.1.9, 3.6.1.19
   H2O + Dephospho-CoA → 2 H+ + AMP + Phosphopantetheine  (cytosol)
   Genes: BPNJPA_14830
   KEGG R03036; MetaNetX MNXR97763

26. ATP:dIDP phosphotransferase, EC 2.7.4.6
   ATP + dIDP ⇌ ADP + dITP  (cytosol)
   Genes: BPNJPA_00845
   KEGG R03530; MetaNetX MNXR101934

27. 2'-Deoxyinosine-5'-triphosphate pyrophosphohydrolase, EC 3.6.1.23, 3.6.1.9, 3.6.1.19
   H2O + dITP → 2 H+ + PPi + dIMP  (cytosol)
   Genes: BPNJPA_14830
   KEGG R03531; MetaNetX MNXR102050

28. Dinucleotide nucleotidohydrolase, EC 3.6.1.23, 3.6.1.9, 3.6.1.19
   H2O + Dinucleotide → 2 Mononucleotide  (cytosol)
   Genes: BPNJPA_14830
   KEGG R00056; MetaNetX MNXR106363

29. inosine triphosphate pyrophosphatase, EC 3.6.1.23, 3.6.1.9, 3.6.1.19
   H2O + 6-Thioinosine-5'-triphosphate → H+ + PPi + 6-Thioinosine 5'-monophosphate  (cytosol)
   Genes: BPNJPA_14830
   KEGG R08243; MetaNetX MNXR111800

Genes: BPNJPA_14830, BPNJPA_00845, BPNJPA_04730